Redox Metabolism in an organism or community that the file does not name
Subsystem of SRR9205875.asm1 (Gibbons-Lab/2021_microbiome_course_data), a genome-scale metabolic model of an organism or community that the file does not name. It holds 7 reactions and 8 genes.
The model file names no subsystems; reactions are grouped by the subsystem or pathway that their identifiers have in BiGG, VMH, KEGG or MetaCyc, so a group may be only a fragment of its pathway.

1. Aldehyde dehydrogenase  formaldehyde  NAD, EC 1.2.1.46
   Formaldehyde + H2O + NAD+ -> Formate + 2 H+ + NADH  (cytosol)
   Genes: k141_905_1 or (k141_306_3 and k141_343_55)

2. CYTBD2
   2 H+ [cytosol] + Menaquinol 8 [cytosol] + 0.5 O2 [cytosol] -> H2O [cytosol] + 2 H+ [extracellular space] + Menaquinone 8 [cytosol]
   Genes: k141_877_29

3. MYCTR
   2 Mycothiol (reduced) + NADP+ <-> H+ + Mycothiol (oxidized - dimer) + NADPH  (cytosol)
   Genes: k141_163_3

4. MYCTR2
   Oxidized glutathione + 2 Mycothiol (reduced) -> 2 Reduced glutathione + Mycothiol (oxidized - dimer)  (cytosol)
   Genes: k141_163_3

5. Nitronate Monooxygenase
   Ethanolamine + Reduced FMN + O2 -> Acetaldehyde + FMN C17H19N4O9P + Nitrite + 6 H+  (cytosol)
   Genes: k141_404_56

6. CMCBTFL
   Carboxymycobactin T (R=8 carbon, final carbon is carboxyl group) [cytosol] + Iron (Fe3+) [extracellular space] -> Iron(III) chelated carboxymycobactin T (R=8 carbon, final carbon is carboxyl group) [cytosol]
   Genes: k141_386_1 and k141_592_2

7. CMCBTFU
   Iron(III) chelated carboxymycobactin T (R=8 carbon, final carbon is carboxyl group) -> Carboxymycobactin T (R=8 carbon, final carbon is carboxyl group) + Iron (Fe3+) + H+  (cytosol)
   Genes: k141_386_1 and k141_592_2

Genes: k141_905_1, k141_306_3, k141_343_55, k141_386_1, k141_592_2, k141_877_29, k141_163_3, k141_404_56